# Cardiolipin Biosynthesis CL(12:0/15:1(11Z)/16:1(11Z)/27:1(9Z)) (SMP0006188, PW006986)

Organism: Saccharomyces cerevisiae
Category: Metabolite Pathway / Metabolic

## Summary
The biosynthesis of cardiolipin (CL) begins in the endoplasmic reticulum. Glycerone phosphate interacts with an NADPH resulting in the release of NADP and glycerol 3-phosphate. Glycerol 3-phosphate reacts with glycerol-3-phosphate O-acyltransferase resulting in the release of 1-acyl-sn-glycerol 3-phosphate (lysophosphatidic acid or LysoPA). The resulting compound reacts with an acyl-CoA via lysophosphatidate acyltransferase, resulting in the release of a phosphatidic acid (PA or 1,2-diacyl-sn-glycerol 3-phosphate). Phosphatidic acid is transported to the mitochondrial outer membrane. Once in, it gets transported into the mitochondrial inner membrane. The phosphatidic acid reacts with cytidine triphosphate through a phosphatidate cytidyltransferase resulting in the release of a CDP-diacylglycerol (CDP-DG). The resulting compound reacts with a glycerol 3-phosphate through a CDP-diacylglycerol-glycerol-3-phosphate 3-phosphatidyltransferase resulting in the release of cytidine monophosphate and phosphatidylglycerophosphate (PGP). PGP reacts with phosphatidylglycerophosphatase GEP4 resulting in the release of phosphatidylglycerol (PG). PG reacts with a CDP-DG through a cardiolipin synthase resulting in the release of CL and cytidine monophosphate. Cardiolipin remodelling begins with the removal of an acyl chain to form 1-monolysocardiolipin (1-MLCL) via the lipase Cld1p. This is followed by the enzyme Taz1p transferring an acyl chain from a phospholipid (e.g. phosphatidylcholine) to reform cardiolipin.

## Reactions and transport
1. Hydrogen Ion + Glycerone phosphate + NADPH => NADP + Glycerol 3-phosphate
2. (2E)-Hexadecenoyl-CoA + Glycerol 3-phosphate => Coenzyme A + 1-palmitoylglycerol 3-phosphate; catalyst: Glycerol-3-phosphate O-acyltransferase (GPT2, SCT1)
3. Palmityl-CoA + 1-palmitoylglycerol 3-phosphate => Coenzyme A + PA(12:0/15:1(11Z)); catalyst: oleoyl-CoA: lysophosphatidate acyltransferase (LOA1, ALE1, TGL4, SLC1, TGL5)
4. Transport: PA(12:0/15:1(11Z)) [Mitochondrial Outer Membrane] => PA(12:0/15:1(11Z)) [Inner Membrane]; transporter: Ups1/Mdm35p heterodimer (UPS1, MDM35)
5. Transport: PA(12:0/15:1(11Z)) [Endoplasmic Reticulum] => PA(12:0/15:1(11Z)) [Mitochondrial Outer Membrane]; transporter: ERMES COMPLEX (MMM1, MDM12, MDM10, MDM34)
6. Cytidine triphosphate + Hydrogen Ion + PA(12:0/15:1(11Z)) => CDP-DG(12:0/15:1(11Z)) + Pyrophosphate; catalyst: Phosphatidate cytidylyltransferase (CDS1, TAM41); EC 2.7.7.41
7. CDP-DG(12:0/15:1(11Z)) + Glycerol 3-phosphate => Cytidine monophosphate + PGP(16:0/16:0) + Hydrogen Ion; catalyst: CDP-diacylglycerol--glycerol-3-phosphate 3-phosphatidyltransferase (PGS1); EC 2.7.8.5
8. Water + PGP(16:0/16:0) => PG(16:0/16:0) + Phosphate; catalyst: Phosphatidylglycerophosphatase GEP4, mitochondrial (GEP4); EC 3.1.3.27
9. PG(16:0/16:0) + CDP-DG(16:1(11Z)/27:1(9Z)) => Cytidine monophosphate + CL(12:0/15:1(11Z)/16:1(11Z)/27:1(9Z)) + Hydrogen Ion; catalyst: Cardiolipin synthase (CMP-forming) (CRD1); EC 2.7.8.41
10. CL(12:0/15:1(11Z)/16:1(11Z)/27:1(9Z)) => CL(12:0/15:1(11Z)/16:1(11Z)/27:1(9Z)) (the change is not specified)
11. CL(12:0/15:1(11Z)/16:1(11Z)/27:1(9Z)) => 1-MLCL(0:0/16:0/16:0/16:0); catalyst: lipase Cldp1 (CENPK1137D_3078)
12. 1-MLCL(0:0/16:0/16:0/16:0) => 2-MLCL(16:0/16:0/16:0/0:0)
13. 2-MLCL(16:0/16:0/16:0/0:0) => 2-MLCL(16:0/16:0/16:0/0:0) (the change is not specified)
14. 2-MLCL(16:0/16:0/16:0/0:0) => CL(12:0/15:1(11Z)/16:1(11Z)/27:1(9Z)); catalyst: transacylase Taz1p (CENPK1137D_1833)

## Proteins
Glycerol-3-phosphate O-acyltransferase 2 (GPT2, P36148); Glycerol-3-phosphate O-acyltransferase 1 (SCT1, P32784); acyl-CoA:lyso-phospholipid acyltransferase (ALE1, Q08548); Probable 1-acyl-sn-glycerol-3-phosphate acyltransferase (SLC1, P33333); Lipase 4 (TGL4, P36165); Lysophosphatidic acid:oleoyl-CoA acyltransferase 1 (LOA1, Q06508); Lipase 5 (TGL5, Q12043); CDP-diacylglycerol--glycerol-3-phosphate 3-phosphatidyltransferase (PGS1, P25578); Phosphatidate cytidylyltransferase, mitochondrial (TAM41, P53230); Phosphatidylglycerophosphatase GEP4, mitochondrial (GEP4, P38812); Protein UPS1, mitochondrial (UPS1, Q05776); Mitochondrial distribution and morphology protein 34 (MDM34, P53083); Phosphatidate cytidylyltransferase (CDS1, P38221); Mitochondrial distribution and morphology protein 35 (MDM35, O60200); Maintenance of mitochondrial morphology protein 1 (MMM1, P41800); Mitochondrial distribution and morphology protein 10 (MDM10, P18409); Mitochondrial distribution and morphology protein 12 (MDM12, Q92328); Cardiolipin synthase (CMP-forming) (CRD1, Q07560); lipase Cldp1 (CENPK1137D_3078, N1P9W4); transacylase Taz1p (CENPK1137D_1833, N1NWI7)

## Metabolites
(2E)-Hexadecenoyl-CoA; 1-MLCL(0:0/16:0/16:0/16:0); 1-palmitoylglycerol 3-phosphate; 2-MLCL(16:0/16:0/16:0/0:0); CDP-DG(12:0/15:1(11Z)); CDP-DG(16:1(11Z)/27:1(9Z)); CL(12:0/15:1(11Z)/16:1(11Z)/27:1(9Z)); Coenzyme A; Cytidine monophosphate; Cytidine triphosphate; Glycerol 3-phosphate; Glycerone phosphate; Hydrogen Ion; NADP; NADPH; PA(12:0/15:1(11Z)); PG(16:0/16:0); PGP(16:0/16:0); Palmityl-CoA; Phosphate; Pyrophosphate; Water

## References
PMID 8196651, PMID 7961476, PMID 15210723, PMID 7476212, PMID 8789261, PMID 9169874, PMID 11544256, PMID 8196765, PMID 24374639, PMID 7608137, PMID 1332308, PMID 8972579, PMID 8203164